NAD/NADH phosphorylation and dephosphorylation in an organism or community that the file does not name
Subsystem of Prokaryote_Universal (emmamglass/reconstructor), a genome-scale metabolic model of an organism or community that the file does not name. It holds 5 reactions.
The model file names no subsystems; reactions are grouped by the subsystem or pathway that their identifiers have in BiGG, VMH, KEGG or MetaCyc, so a group may be only a fragment of its pathway.

- ATP + NADH ⇌ NADPH + ADP + H+ in the cytosol. ATP:NADH 2'-phosphotransferase (EC 2.7.1.86), no gene assigned.
- H2O + NADPH → NADH + Phosphate in the cytosol. RXN-7703 (EC 3.1.3.-), no gene assigned.
- H2O + NADPH → NADH + Phosphate in the cytosol. RXN-7703 (EC 3.1.3.-), no gene assigned.
- H2O + NADPH → NADH + Phosphate in the cytosol. RXN-7703 (EC 3.1.3.-), no gene assigned.
- ATP + NADH ⇌ NADPH + ADP + H+ in the cytosol. Nadh Kinase (EC 2.7.1.86), no gene assigned.